Murein Biosynthesis in an organism or community that the file does not name
Subsystem of 163_or_mb1_mdr_rdr_dp_mb2_lib_bz_fix (JorgeAEP/JorgeEspejel_MasterThesis), a genome-scale metabolic model of an organism or community that the file does not name. It holds 16 reactions and 15 genes.
The model file names no subsystems; reactions are grouped by the subsystem or pathway that their identifiers have in BiGG, VMH, KEGG or MetaCyc, so a group may be only a fragment of its pathway.

- N-Acetyl-D-mannosamine + H2O + Phosphoenolpyruvate ⇌ N-Acetylneuraminate + Phosphate in the cytosol. N-Acetylneuraminate pyruvate-lyase (EC 2.5.1.56), encoded by PLDIME_04745.
- 2 Undecaprenyl-diphospho-N-acetylmuramoyl-(N-acetylglucosamine)-L-ala-D-glu-meso-2,6-diaminopimeloyl-D-ala-D-ala [cytosol] → 2 H+ [cytosol] + Two linked disacharide pentapeptide murein units (uncrosslinked, middle of chain) [periplasm] + 2 Undecaprenyl diphosphate [cytosol]. Murein polymerizing transglycosylase, encoded by PLDIME_02937 or (PLDIME_03055 and PLDIME_03286) or (PLDIME_01745 and PLDIME_03055 and PLDIME_03286) or (PLDIME_02530 and PLDIME_03055 and PLDIME_03286) or (PLDIME_03055 and PLDIME_03157 and PLDIME_03286).
- Two linked disacharide pentapeptide murein units (uncrosslinked, middle of chain) → D-Alanine + Two disacharide linked murein units, pentapeptide crosslinked tetrapeptide (A2pm->D-ala) (middle of chain) in the periplasm. Murein crosslinking transpeptidase 1A:(A2pm->D-ala) (periplasm), encoded by PLDIME_01745 or PLDIME_02936 or PLDIME_03157 or PLDIME_03281 or PLDIME_03990.
- H2O + Two disacharide linked murein units, pentapeptide crosslinked tetrapeptide (A2pm->D-ala) (middle of chain) → D-Alanine + Two disacharide linked murein units, tetrapeptide corsslinked tetrapeptide (A2pm->D-ala) (middle of chain) in the periplasm. Murein D,D-carboxypeptidase (murein5px4p) (periplasm) (EC 3.4.16.4), encoded by PLDIME_00273 or PLDIME_00329 or PLDIME_02940.
- H2O + Two disacharide linked murein units, pentapeptide crosslinked tetrapeptide (A2pm->D-ala) (middle of chain) → D-Alanyl-D-alanine + Two disacharide linked murein units, tripeptide crosslinked tetrapeptide (A2pm->D-ala) (middle of chain) in the periplasm. Murein L,D-carboxypeptidase (murein5px4p) (periplasm) (EC 3.4.17.13), encoded by PLDIME_00151 or PLDIME_04149.
- Two linked disacharide pentapeptide murein units (uncrosslinked, middle of chain) → D-Alanyl-D-alanine + Two disacharide linked murein units, pentapeptide corsslinked tripeptide (A2pm->A2pm) (middle of chain) in the periplasm. Murein crosslinking transpeptidase 1B:(A2pm->A2pm) (periplasm), encoded by PLDIME_00151 or PLDIME_01745 or PLDIME_03157 or PLDIME_04149.
- H2O + Two disacharide linked murein units, pentapeptide corsslinked tripeptide (A2pm->A2pm) (middle of chain) → D-Alanyl-D-alanine + Two disacharide linked murein units, tripeptide crosslinked tripeptide (A2pm->A2pm) (middle of chain) in the periplasm. Murein L,D-carboxypeptidase (murein5px3p) (periplasm) (EC 3.4.17.13), encoded by PLDIME_00151 or PLDIME_04149.
- H2O + Two linked disacharide pentapeptide murein units (uncrosslinked, middle of chain) → D-Alanine + Two linked disacharide pentapeptide and tetrapeptide murein units (uncrosslinked, middle of chain) in the periplasm. Murein D,D-carboxypeptidase (murein5p5p) (periplasm) (EC 3.4.16.4), encoded by PLDIME_00273 or PLDIME_00329 or PLDIME_02940.
- H2O + Two linked disacharide pentapeptide and tetrapeptide murein units (uncrosslinked, middle of chain) → D-Alanine + Two linked disacharide tetrapeptide murein units (uncrosslinked, middle of chain) in the periplasm. Murein D,D-carboxypeptidase (murein5p4p) (periplasm) (EC 3.4.16.4), encoded by PLDIME_00273 or PLDIME_00329 or PLDIME_02940.
- H2O + Two linked disacharide tetrapeptide murein units (uncrosslinked, middle of chain) → D-Alanine + Two linked disacharide tetrapeptide and tripeptide murein units (uncrosslinked, middle of chain) in the periplasm. Murein L,D-carboxypeptidase (murein4p4p) (periplasm) (EC 3.4.17.13), encoded by PLDIME_00151 or PLDIME_04149.
- H2O + Two linked disacharide tetrapeptide and tripeptide murein units (uncrosslinked, middle of chain) → D-Alanine + Two linked disacharide tripeptide murein units (uncrosslinked, middle of chain) in the periplasm. Murein L,D-carboxypeptidase (murein4p3p) (periplasm) (EC 3.4.17.13), encoded by PLDIME_00151 or PLDIME_04149.
- H2O + Two linked disacharide pentapeptide murein units (uncrosslinked, middle of chain) → D-Alanyl-D-alanine + Two linked disacharide pentapeptide and tripeptide murein units (uncrosslinked, middle of chain) in the periplasm. Murein L,D-carboxypeptidase (murein5p5p) (periplasm) (EC 3.4.17.13), encoded by PLDIME_00151 or PLDIME_04149.
- H2O + Two linked disacharide pentapeptide and tripeptide murein units (uncrosslinked, middle of chain) → D-Alanine + Two linked disacharide tetrapeptide and tripeptide murein units (uncrosslinked, middle of chain) in the periplasm. Murein D,D-carboxypeptidase (murein5p3p) (periplasm) (EC 3.4.16.4), encoded by PLDIME_00273 or PLDIME_00329 or PLDIME_02940.
- Two linked disacharide pentapeptide murein units (uncrosslinked, middle of chain) [periplasm] + Undecaprenyl-diphospho-N-acetylmuramoyl-(N-acetylglucosamine)-L-ala-D-glu-meso-2,6-diaminopimeloyl-D-ala-D-ala [cytosol] → H+ [cytosol] + Three linked disacharide pentapeptide murein units (uncrosslinked, middle of chain) [periplasm] + Undecaprenyl diphosphate [cytosol]. Murein polymerizing transglycosylase 2 (three linked units), encoded by PLDIME_02937 or (PLDIME_03055 and PLDIME_03286) or (PLDIME_01745 and PLDIME_03055 and PLDIME_03286) or (PLDIME_02530 and PLDIME_03055 and PLDIME_03286) or (PLDIME_03055 and PLDIME_03157 and PLDIME_03286).
- Three linked disacharide pentapeptide murein units (uncrosslinked, middle of chain) → 2 D-Alanine + Three disacharide linked murein units (pentapeptide crosslinked tetrapeptide (A2pm->D-ala) tetrapeptide corsslinked tetrapeptide (A2pm->D-ala)) (middle of chain) in the periplasm. Murein crosslinking transpeptidase 1A:(A2pm->D-ala) (periplasm), encoded by PLDIME_01745 or PLDIME_03157 or PLDIME_03281 or PLDIME_03990.
- H2O + Three disacharide linked murein units (pentapeptide crosslinked tetrapeptide (A2pm->D-ala) tetrapeptide corsslinked tetrapeptide (A2pm->D-ala)) (middle of chain) → D-Alanine + Three disacharide linked murein units (tetrapeptide crosslinked tetrapeptide (A2pm->D-ala) & tetrapeptide corsslinked tetrapeptide (A2pm->D-ala)) (middle of chain) in the periplasm. Murein D,D-carboxypeptidase (murein5px4px4p) (periplasm) (EC 3.4.16.4), encoded by PLDIME_00273 or PLDIME_00329 or PLDIME_02940.

Genes: PLDIME_04745, PLDIME_01745, PLDIME_02936, PLDIME_03157, PLDIME_03281, PLDIME_03990, PLDIME_00151, PLDIME_04149, PLDIME_00273, PLDIME_00329, PLDIME_02940, PLDIME_02937, PLDIME_03055, PLDIME_03286, PLDIME_02530